Transport in an organism or community that the file does not name
Subsystem of iNV706 (Fxe/biomodels), a genome-scale metabolic model of an organism or community that the file does not name. It holds 93 reactions and 177 genes.
The model file names no subsystems; reactions are grouped by the subsystem or pathway that their identifiers have in BiGG, VMH, KEGG or MetaCyc, so a group may be only a fragment of its pathway.

1. D-glucose transport via PEP:Pyr PTS (GLCpts)
   D-Glucose [extracellular space] + Phosphoenolpyruvate [cytosol] => D-Glucose 6-phosphate [cytosol] + Pyruvate [cytosol]
   Genes: (EF0709) and (EF0710) and ((EF0958) or ((EF2438) and (EF2435)) or ((EF2438) and (EF0028)))

2. folate transport via proton simport (FOLt)
   Folate [extracellular space] + H+ [extracellular space] <=> Folate [cytosol] + H+ [cytosol]
   Genes: EF0940

3. maltose transport via PEP:Pyr PTS (MALTpts)
   Maltose [extracellular space] + Phosphoenolpyruvate [cytosol] => mal6p [cytosol] + Pyruvate [cytosol]
   Genes: (EF0709) and (EF0710) and (((EF0958)) or ((EF2438) and (EF0028)))

4. thiamine transport via ABC system (THMabc)
   ATP [cytosol] + H2O [cytosol] + Thiamin [extracellular space] => ADP [cytosol] + H+ [cytosol] + Phosphate [cytosol] + Thiamin [cytosol]
   Genes: (EF2778) or (EF3053)

5. N-acetylgalactosamine PTS (ACGALpts)
   N Acetyl D galactosamine [extracellular space] + Phosphoenolpyruvate [cytosol] => N Acetyl D galactosamine 6 phosphate C8H16NO9P [cytosol] + Pyruvate [cytosol]
   Genes: (EF0709) and (EF0710) and ((EF1516) or ((EF3029) and (EF3030) and (EF3031) and (EF3033)) or ((EF3042) and (EF3043) and (EF3045) and (EF3046)) or ((EF2267) and (EF2269) and (EF2270) and (EF2271)) and (EF0628))

6. mannitol transport via PEP:Pyr PTS (MNLpts)
   D-Mannitol [extracellular space] + Phosphoenolpyruvate [cytosol] => D-Mannitol 1-phosphate [cytosol] + Pyruvate [cytosol]
   Genes: (EF0709) and (EF0710) and (((EF0408) and (EF0406)) or (EF0411))

7. sucrose transport via PEP:Pyr PTS (SUCpts)
   Phosphoenolpyruvate [cytosol] + Sucrose [extracellular space] => Pyruvate [cytosol] + Sucrose 6-phosphate [cytosol]
   Genes: (EF0709) and (EF0710) and (((EF1601)) or ((EF2438) and (EF2435)))

8. L-cysteine transport in via proton symport (CYSt6)
   L-Cysteine [extracellular space] + H+ [extracellular space] <=> L-Cysteine [cytosol] + H+ [cytosol]
   Genes: unknown gene

9. Phenol transport (PHENt)
   Phenol [cytosol] <=> Phenol [extracellular space]
   Genes: unknown gene

10. histide/histamine antiporter (HISTAap)
   L-Histidine [cytosol] + Histamine extracellular [extracellular space] <=> L-Histidine [extracellular space] + Histamine extracellular [cytosol]
   Genes: unknown gene

11. phosphate transport in/out via proton symporter (PIt6)
   H+ [extracellular space] + Phosphate [extracellular space] <=> H+ [cytosol] + Phosphate [cytosol]
   Genes: EF2442

12. spermidine transport via ABC system (SPMDabc), EC 3.6.3.31
   ATP [cytosol] + H2O [cytosol] + Spermidine [extracellular space] => ADP [cytosol] + H+ [cytosol] + Phosphate [cytosol] + Spermidine [cytosol]
   Genes: ((EF1218) and (EF1219) and (EF1220) and (EF1221)) or ((EF2649) and (EF2650) and (EF2651) and (EF2652))

13. pyridoxin transport via proton symport (PDXt2)
   H+ [extracellular space] + Pyridoxine [extracellular space] => H+ [cytosol] + Pyridoxine [cytosol]
   Genes: unknown gene

14. glycerol transport via uniport (facilitated diffusion) (GLYCt1)
   Glycerol [extracellular space] => Glycerol [cytosol]
   Genes: (EF1828) or (EF1927)

15. propanoate transport (P15DAt)
   cadaverine [cell] + 2 H+ [extracellular space] <=> cadaverine [cell] + 2 H+ [cytosol]

16. glucose transport in via proton symporter (GLCt)
   H+ [extracellular space] + D-Glucose [extracellular space] => H+ [cytosol] + D-Glucose [cytosol]
   Genes: EF0928

17. D-mannose transport via PEP:Pyr PTS (MANpts)
   D-Mannose [extracellular space] + Phosphoenolpyruvate [cytosol] => D-Mannose 6-phosphate [cytosol] + Pyruvate [cytosol]
   Genes: (EF0709) and (EF0710) and (((EF0019) and (EF0020) and (EF0021) and (EF0022)) or ((EF1801) and (EF1802) and (EF1803) and (EF1804)) or ((EF1952) and (EF1953)) or ((EF0455) and (EF0456) and (EF0457)) or ((EF0552) and (EF0553) and (EF0554) and (EF0555)) or ((EF2977) and (EF2978) and (EF2979) and (EF2980)) or ((EF3029) and (EF3030) and (EF3031) and (EF3033)) or ((EF3042) and (EF3043) and (EF3045) and (EF3036)) or ((EF3136) and (EF3137) and (EF3138) and (EF3139)) or ((EF3210) and (EF3211) and (EF3212) and (EF3213)) or ((EF0815) and (EF0816) and (EF0817)))

18. L-glutamine transport via ABC system (GLNabc), EC 3.6.3.21
   ATP [cytosol] + L-Glutamine [extracellular space] + H2O [cytosol] => ADP [cytosol] + L-Glutamine [cytosol] + H+ [cytosol] + Phosphate [cytosol]
   Genes: ((EF1117) and (EF1118) and (EF1119) and (EF1120)) or ((EF0246) and (EF0247)) or ((EF0760) and (EF0761)) or ((EF0805) and (EF0806) and (EF0807) and (EF0804))

19. 4-aminobutyrate transport in/out via proton symport (GABAt6)
   4-Aminobutanoate [extracellular space] + H+ [extracellular space] <=> 4-Aminobutanoate [cytosol] + H+ [cytosol]
   Genes: unknown gene

20. D-gluconate transport via proton symport, reversible (GLCNt2)
   D Gluconate [extracellular space] + H+ [extracellular space] <=> D Gluconate [cytosol] + H+ [cytosol]
   Genes: EF2647

21. L-alanine transport in/out via proton symport (ALA_Lt6)
   L-Alanine [extracellular space] + H+ [extracellular space] <=> L-Alanine [cytosol] + H+ [cytosol]
   Genes: unknown gene

22. sulfate transport in/out via sodium symport (SO4t4)
   Sulfate [extracellular space] <=> Sulfate [cytosol]
   Genes: (EF0921) or (EF3004)

23. H2O transport via diffusion (H2Ot5)
   H2O [extracellular space] <=> H2O [cytosol]
   Genes: unknown gene

24. nitrite transport out via proton symport (or antiport depending on reaction direction) (NO2t)
   H+ [extracellular space] + Nitrite [cytosol] <=> H+ [cytosol] + Nitrite [extracellular space]
   Genes: (EF0094) or (EF1386) or (EF3096)

25. L-cysteine transport via ABC system (CYTabc)
   ATP [cytosol] + L-Cysteine [extracellular space] + H2O [cytosol] => ADP [cytosol] + L-Cysteine [cytosol] + H+ [cytosol] + Phosphate [cytosol]
   Genes: unknown gene

26. L-valine transport in/out via proton symport (VALt6)
   H+ [extracellular space] + L-Valine [extracellular space] <=> H+ [cytosol] + L-Valine [cytosol]
   Genes: (EF0243) or ((EF1254) and (EF1255)) or (EF0179) or (EF1672) or (EF2509)

27. hydroxyphenyl lactate transport (H symport) (HPLACt6)
   34hplac [cytosol] + H+ [cytosol] <=> 34hplac [extracellular space] + H+ [extracellular space]
   Genes: unknown gene

28. citrulline transport (CITRLt)
   L-Citrulline [extracellular space] + H+ [extracellular space] <=> L-Citrulline [cytosol] + H+ [cytosol]
   Genes: unknown gene

29. maltose transport via ABC system (MALTabc), EC 3.6.3.19
   ATP [cytosol] + H2O [cytosol] + Maltose [extracellular space] => ADP [cytosol] + H+ [cytosol] + Maltose [cytosol] + Phosphate [cytosol]
   Genes: (EF1341) and (EF1342) and (EF1343) and (EF1344) and (EF1345)

30. L-serine transport in/out via proton symport (SERt6)
   H+ [extracellular space] + L-Serine [extracellular space] <=> H+ [cytosol] + L-Serine [cytosol]
   Genes: EF3015

31. Isobutanoate transport (VALTA2t)
   ibut [extracellular space] <=> ibut [cytosol]
   Genes: unknown gene

32. D-fructose transport via PEP:Pyr PTS (FRUpts)
   D-Fructose [extracellular space] + Phosphoenolpyruvate [cytosol] => D-Fructose 1-phosphate [cytosol] + Pyruvate [cytosol]
   Genes: (EF0709) and (EF0710) and (((EF0717)) or ((EF0694) and (EF0695)) or ((EF0455) and (EF0456) and (EF0457) and (EF0461)) or ((EF0552) and (EF0553) and (EF0554) and (EF0555)) or ((EF2977) and (EF2978) and (EF2979) and (EF2980)))

33. L-proline transport in via ABC system (PROabc)
   ATP [cytosol] + L-Proline [extracellular space] + H2O [cytosol] => ADP [cytosol] + L-Proline [cytosol] + H+ [cytosol] + Phosphate [cytosol]
   Genes: (EF2639) and (EF2641) and (EF2642)

34. L-proline transport in/out via proton symport (PROt6)
   H+ [extracellular space] + L-Proline [extracellular space] <=> H+ [cytosol] + L-Proline [cytosol]
   Genes: (EF1103) or (EF2377)

35. D-methionine transport via ABC system (METDabc)
   ATP [cytosol] + D-Methionine [extracellular space] + H2O [cytosol] => ADP [cytosol] + D-Methionine [cytosol] + H+ [cytosol] + Phosphate [cytosol]
   Genes: (EF2498) and (EF2497) and (EF2496)

36. L-methionine transport via permease (METt6)
   L-Methionine [extracellular space] + H+ [extracellular space] <=> H+ [cytosol] + L-Methionine [cytosol]

37. methionine g-lyase (METGL_1)
   L-Methionine [cytosol] + H2O [cytosol] <=> 2-Oxobutanoate [cytosol] + methanethiol [cell] + Ammonium [cytosol]

38. Pyruvate formate lyase (2-oxobutanoate) (PFLpa)
   2-Oxobutanoate [cytosol] + CoA [cytosol] => propanoyl-CoA [cell] + Formate [cytosol]

39. phosphate propanoyltransferase (PDUL)
   propanoyl-CoA [cell] + Phosphate [cytosol] <=> CoA [cytosol] + propanoyl-phosphate [cell]

40. proprionate kinase (PDUW)
   propanoyl-phosphate [cell] + ADP [cytosol] <=> propanoate [cell] + ATP [cytosol]

41. methanethiol transporter (CH4St)
   methanethiol (ch4s_c) <=> methanethiol (ch4s_e)  (cell)

42. D-alanine transport in via proton symport (DALAt)
   D-Alanine [extracellular space] + H+ [extracellular space] => D-Alanine [cytosol] + H+ [cytosol]
   Genes: EF1103

43. ribitol-5-phosphate 2-dehydrogenase (NADP) (RBT5PDHy), EC 1.1.1.137
   NADPH [cytosol] + D-Ribulose 5-phosphate [cytosol] + H+ [cytosol] <=> NADP+ [cytosol] + D-ribitol 5-phosphate [cell]

44. CTP:D-ribitol-5-phosphate cytidylyltransferase (CRCT)
   CTP [cytosol] + H+ [cytosol] + D-ribitol 5-phosphate [cell] <=> CDP-ribitol [cell] + Diphosphate [cytosol]

45. Wall Teichoic Acid II (WTASII)
   uacgal [cytosol] + CDP-ribitol [cell] + 2 UDPglucose [cytosol] => 0.1 wall teichoic acid II [cell] + 3 H+ [cytosol] + 3 UDP [cytosol] + CMP [cytosol]

46. Wall Teichoic Acid Synthesis (TAPGL4_EFA)
   wall teichoic acid I [cell] + wall teichoic acid II [cell] => WTA [cytosol]
   Genes: (EF0105) or (EF2755)

47. Wall Teichoic Acid I (WTASI)
   uacgal [cytosol] + CDP-ribitol [cell] + dtdpddm [cytosol] => 0.1 wall teichoic acid I [cell] + 2 H+ [cytosol] + UDP [cytosol] + CMP [cytosol] + DTDP [cytosol]

48. para aminobenzoic acid transport (PABAt)
   4-Aminobenzoate [extracellular space] <=> 4-Aminobenzoate [cytosol]
   Genes: unknown gene

49. riboflavin transport in via proton symport (RIBFLVt2)
   H+ [extracellular space] + Riboflavin [extracellular space] => H+ [cytosol] + Riboflavin [cytosol]
   Genes: EF1541

50. trehalose transport via PEP:Pyr PTS (TREpts), EC 2.7.1.69
   Phosphoenolpyruvate [cytosol] + Trehalose [extracellular space] => Pyruvate [cytosol] + Alpha,alpha'-Trehalose 6-phosphate [cytosol]
   Genes: ((EF2213) and (EF2438)) or (EF0958)

51. L-phenylalanine transport in/out via proton symport (PHEt6)
   H+ [extracellular space] + L-Phenylalanine [extracellular space] <=> H+ [cytosol] + L-Phenylalanine [cytosol]
   Genes: unknown gene

52. phenylalanine decarboxylase (PHEDC)
   L-Phenylalanine [cytosol] + H+ [cytosol] => 2-phenylethylamine [cell] + CO2 [cytosol]

53. citrate transport in/out via proton symport (CITt6)
   Citrate [extracellular space] + H+ [extracellular space] <=> Citrate [cytosol] + H+ [cytosol]
   Genes: (EF1207) or ((EF3327) and (EF3321))

54. adenosine transport in/out via proton symporter (ADNt)
   asn [extracellular space] + H+ [extracellular space] <=> asn [cytosol] + H+ [cytosol]
   Genes: EF0179

55. L-asparagine transport via ABC system (ASNLabc)
   ATP [cytosol] + L-Asparagine [extracellular space] + H2O [cytosol] => ADP [cytosol] + L-Asparagine [cytosol] + H+ [cytosol] + Phosphate [cytosol]
   Genes: unknown gene

56. Molybdenum ABC transporter, permease protein (Moabc)
   ATP [cytosol] + mo [extracellular space] + H2O [cytosol] => ADP [cytosol] + mo [cytosol] + H+ [cytosol] + Phosphate [cytosol]
   Genes: (EF1395) and (EF1396) and (EF1397) and (EF1398) and (EF1399)

57. glycine transport in/out via proton symport (GLYt6)
   Glycine [extracellular space] + H+ [extracellular space] <=> Glycine [cytosol] + H+ [cytosol]
   Genes: unknown gene

58. 2methylbutanoate transport (ILETA2t)
   2mbut [extracellular space] <=> 2mbut [cytosol]
   Genes: unknown gene

59. ATP synthase V-type (three protons for one ATP) (ATPS3r), EC 3.6.3.14
   ATP [cytosol] + 2 H+ [cytosol] + H2O [cytosol] => ADP [cytosol] + 3 H+ [extracellular space] + Phosphate [cytosol]
   Genes: (EF2607) and (EF2608) and (EF2609) and (EF2610) and (EF2611) and (EF2612) and (EF2613) and (EF2614)

60. uracil transport in via proton symport (URAt2)
   H+ [extracellular space] + Uracil [extracellular space] => H+ [cytosol] + Uracil [cytosol]
   Genes: (EF2364) or (EF2573) or (EF2430) or (EF1041)

61. N-Acetyl-D-glucosamine transport via PEP:Pyr PTS (ACGApts)
   N-Acetyl-D-glucosamine [extracellular space] + Phosphoenolpyruvate [cytosol] => N-Acetyl-D-glucosamine 6-phosphate [cytosol] + Pyruvate [cytosol]
   Genes: (EF0709) and (EF0710) and (((EF3029) and (EF3030) and (EF3031) and (EF3033)) or ((EF3042) and (EF3043) and (EF3045) and (EF3046)) or ((EF2267) and (EF2269) and (EF2270) and (EF2271)))

62. xantosine transport in/out via proton symporter (XTSNt)
   H+ [extracellular space] + Xanthosine [extracellular space] => H+ [cytosol] + Xanthosine [cytosol]
   Genes: (EF0178) and (EF0179)

63. L-threonine transport in/out via proton symporter (THRt6)
   H+ [extracellular space] + L-Threonine [extracellular space] <=> H+ [cytosol] + L-Threonine [cytosol]
   Genes: unknown gene

64. arginine ornithine antiporter (ARGORNt)
   L-Arginine [extracellular space] + L Ornithine [cytosol] <=> L-Arginine [cytosol] + L Ornithine [extracellular space]
   Genes: EF0108

65. succinate transporter in/out via proton symport (SUCCt6)
   H+ [extracellular space] + Succinate [extracellular space] <=> H+ [cytosol] + Succinate [cytosol]
   Genes: unknown gene

66. phosphate transport via ABC system (PIabc), EC 3.6.3.27
   ATP [cytosol] + H2O [cytosol] + Phosphate [extracellular space] => ADP [cytosol] + H+ [cytosol] + 2 Phosphate [cytosol]
   Genes: (EF1754) and (EF1755) and (EF1756) and (EF1757) and (EF1758) and (EF1759) and (EF1705)

67. L-methionine transport via ABC system (METabc)
   ATP [cytosol] + L-Methionine [extracellular space] + H2O [cytosol] => ADP [cytosol] + L-Methionine [cytosol] + H+ [cytosol] + Phosphate [cytosol]
   Genes: ((EF2080) and (EF2081) and (EF2082)) or ((EF3198) and (EF3199) and (EF3200))

68. ethanol transport in/out via diffusion (ETOHt1)
   Ethanol [extracellular space] <=> Ethanol [cytosol]
   Genes: unknown gene

69. benzaldehyde transport (BZALt)
   Benzaldehyde [cytosol] <=> Benzaldehyde [extracellular space]
   Genes: unknown gene

70. Galactitol transport via PEP:Pyr PTS (GALTpts)
   Galactitol [extracellular space] + Phosphoenolpyruvate [cytosol] => Galactitol 1-phosphate [cytosol] + Pyruvate [cytosol]
   Genes: (EF0709) and (EF0710) and (EF1836) and (EF1837) and (EF1838)

71. Isovalerate transport (LEUTA2t)
   Isovalerate [extracellular space] <=> Isovalerate [cytosol]
   Genes: unknown gene

72. ascorbate transporter PTS system (ASCt), EC 2.7.1.69
   asc [extracellular space] + Phosphoenolpyruvate [cytosol] => asc6p [cytosol] + Pyruvate [cytosol]
   Genes: EF2966

73. (R)-acetoin diffusion (ACTNdiff)
   actn_R [extracellular space] <=> actn_R [cytosol]
   Genes: unknown gene

74. inosine transport in/out via proton symporter (INSt2r)
   H+ [extracellular space] + Inosine [extracellular space] <=> H+ [cytosol] + Inosine [cytosol]
   Genes: (EF0178) and (EF0179)

75. Sn-glyocerol-3-phosphate transport system permease (GLYC3Pabc), EC 3.6.3.20
   ATP [cytosol] + H2O [cytosol] + Glycerol 3-phosphate [extracellular space] => ADP [cytosol] + H+ [cytosol] + Phosphate [cytosol] + Glycerol 3-phosphate [cytosol]
   Genes: ((EF2903) and (EF2905) and (EF2906) and (EF2907)) or ((EF2232) and (EF2233) and (EF2234)) or (EF0938)

76. L-glutamate transport via ABC system (GLUabc), EC 3.6.3.21
   ATP [cytosol] + L-Glutamate [extracellular space] + H2O [cytosol] => ADP [cytosol] + L-Glutamate [cytosol] + H+ [cytosol] + Phosphate [cytosol]
   Genes: unknown gene

77. pyridoxamine transport (PYDAMt)
   H+ [extracellular space] + Pyridoxamine [extracellular space] <=> H+ [cytosol] + Pyridoxamine [cytosol]
   Genes: unknown gene

78. manganese transport via ABC system (MNabc), EC 3.6.3.35
   ATP [cytosol] + H2O [cytosol] + Manganese [extracellular space] => ADP [cytosol] + H+ [cytosol] + Manganese [cytosol] + Phosphate [cytosol]
   Genes: (EF2074) and (EF2075) and (EF0577) and (EF0576)

79. D-serine transport in/out via proton symport (DSERt)
   H+ [extracellular space] + D-Serine [extracellular space] <=> H+ [cytosol] + D-Serine [cytosol]
   Genes: EF1103

80. Orotic acid transport in/out via proton symporter (OROt6)
   H+ [extracellular space] + Orotate [extracellular space] <=> H+ [cytosol] + Orotate [cytosol]
   Genes: unknown gene

81. glycine betaine transport via ABC system (GLYBabc)
   ATP [cytosol] + Glycine betaine [extracellular space] + H2O [cytosol] => ADP [cytosol] + Glycine betaine [cytosol] + H+ [cytosol] + Phosphate [cytosol]
   Genes: ((EF0862) and (EF0863) and (EF0864) and (EF0865)) or ((EF0674) and (EF0675)) or ((EF2642) and (EF2641))

82. acetate transport in/out via proton symport (ACt6)
   Acetate [extracellular space] + H+ [extracellular space] <=> Acetate [cytosol] + H+ [cytosol]
   Genes: unknown gene

83. choline transport via ABC system (CHLabc)
   ATP [cytosol] + Choline [extracellular space] + H2O [cytosol] => ADP [cytosol] + Choline [cytosol] + H+ [cytosol] + Phosphate [cytosol]
   Genes: ((EF0863) and (EF0864) and (EF0865) and (EF0862)) or ((EF0674) and (EF0675))

84. phenylethylalcohol transport (PEAt)
   Phenylethyl alcohol [cytosol] <=> Phenylethyl alcohol [extracellular space]
   Genes: unknown gene

85. Arabinose export permease (ARABte)
   L-Arabinose [cytosol] => L-Arabinose [extracellular space]
   Genes: EF2773

86. nicotinamide ribonucleoside transport in/out via proton symporter (NCAMRNSt)
   ncamrns [extracellular space] => ncamrns [cytosol]
   Genes: (EF0739) or ((EF0178) and (EF0179))

87. xanthine transport in via proton symport (XANt2)
   H+ [extracellular space] + Xanthine [extracellular space] => H+ [cytosol] + Xanthine [cytosol]
   Genes: (EF2364) or (EF2573) or (EF2430) or (EF1041)

88. L-tryptophan transport in/out via proton symport (TRPt6)
   H+ [extracellular space] + L-Tryptophan [extracellular space] <=> H+ [cytosol] + L-Tryptophan [cytosol]
   Genes: unknown gene

89. tryptophane decarboxylase (TRPDC)
   L-Tryptophan [cytosol] + H+ [cytosol] => typtamine [cell] + CO2 [cytosol]

90. tyrosine decarboxylase (TYRDC)
   L-Tyrosine [cytosol] + H+ [cytosol] => tyramine [cell] + CO2 [cytosol]

91. tyrosine/tyramine antiporter (TYRap)
   L-Tyrosine [extracellular space] + tyramine [cell] <=> L-Tyrosine [cytosol] + tyramine [cell]

92. putrescine transport via ABC system (PTRCabc), EC 3.6.3.31
   ATP [cytosol] + H2O [cytosol] + Putrescine [extracellular space] => ADP [cytosol] + H+ [cytosol] + Phosphate [cytosol] + Putrescine [cytosol]
   Genes: ((EF1218) and (EF1219) and (EF1220) and (EF1221)) or ((EF2649) and (EF2650) and (EF2651) and (EF2652))

93. agmatine putrescine antiporter (PTRCAGMt)
   Putrescine [cytosol] + agma [extracellular space] <=> Putrescine [extracellular space] + agma [cytosol]
   Genes: unknown gene